biomass (sysbiolux/ISB705MetabolicNetworkModeling): Aminosugar metabolism
Organism: Homo sapiens
20 reactions and 25 genes.

reaction | equation | compartment | EC | gene rule | PMID
N-Acetylgalactosamine Kinase | ATP + N-Acetylgalactosamine => Hydrogen Ion + ADP + N-Acetyl-D-galactosamine 1-phosphate | cytosol | 2.7.1.157, 2.7.1.162 | - | -
UDP-N-Acetylgalactosamine Diphosphorylase | Hydrogen Ion + N-Acetyl-D-galactosamine 1-phosphate + Uridine triphosphate => Pyrophosphate + Uridine diphosphate-N-acetylgalactosamine | cytosol | 2.7.7.83 | - | -
UDP-N-Acetylglucosamine 4-Epimerase | Uridine diphosphate-N-acetylglucosamine <=> Uridine diphosphate-N-acetylgalactosamine | cytosol | 5.1.3.7 | GALE or GALE | -
"GDP-L-Fucose:NADP+ 4-Oxidoreductase (3, 5-Epimerizing)" | Hydrogen Ion + NADH + GDP-4-Dehydro-6-deoxy-D-mannose => NAD + GDP-L-fucose | cytosol | 1.1.1.271 | GFUS | -
UDP-N-Acetylglucosamine Diphosphorylase | Hydrogen Ion + N-Acetyl-glucosamine 1-phosphate + Uridine triphosphate => Pyrophosphate + Uridine diphosphate-N-acetylglucosamine | cytosol | 2.7.7.23 | UAP1 or UAP1L1 | -
N-Acetylglucosamine Kinase | ATP + N-Acetyl-D-glucosamine => Hydrogen Ion + ADP + N-Acetyl-D-Glucosamine 6-Phosphate | cytosol | 2.7.1.59 | NAGK | -
Phosphoacetylglucosamine Mutase | N-Acetyl-D-Glucosamine 6-Phosphate <=> N-Acetyl-glucosamine 1-phosphate | cytosol | 5.4.2.3 | PGM3 | -
N-Acetylglucosamine-6-Phosphate Deacetylase | H2O + N-Acetyl-D-Glucosamine 6-Phosphate => Glucosamine 6-phosphate + Acetic acid | cytosol | 3.5.1.25 | AMDHD2 | -
N-Acetylglucosamine-6-Phosphate Synthase | Acetyl-CoA + Glucosamine 6-phosphate => Hydrogen Ion + CoA + N-Acetyl-D-Glucosamine 6-Phosphate | cytosol | 2.3.1.4 | GNPNAT1 | -
Glucosamine-6-Phosphate Deaminase | H2O + Glucosamine 6-phosphate => Ammonia + Fructose 6-phosphate | cytosol | 3.5.99.6 | GNPDA2 or GNPDA1 | -
Glutamine-Fructose-6-Phosphate Transaminase | L-Glutamine + Fructose 6-phosphate => L-Glutamic acid + Glucosamine 6-phosphate | cytosol | 2.6.1.16 | GFPT1 or GFPT2 | -
Hexokinase | Deoxyadenosine triphosphate + Glucosamine => Hydrogen Ion + Glucosamine 6-phosphate + dADP | cytosol | 2.7.1.1 | HK1 or HK2 or HK3 | -
N-Acetylglucosamine 2-Epimerase | N-Acetyl-D-glucosamine <=> N-Acetylmannosamine | cytosol | 5.1.3.8 | RENBP | -
N-Acetyl-D-Mannosamine Kinase | ATP + N-Acetylmannosamine => Hydrogen Ion + ADP + N-Acetyl-D-mannosamine 6-phosphate | cytosol | 2.7.1.60 | GNE or NAGK | -
N-Acetylneuraminate 9-Phosphate Pyruvate-Lyase (Pyruvate-Phosphorylating) | H2O + N-Acetyl-D-mannosamine 6-phosphate + Phosphoenolpyruvic acid => Phosphate + N-Acetylneuraminic acid 9-phosphate | cytosol | 2.5.1.57 | NANS | -
N-Acetylneuraminate 9-Phosphate Phosphohydrolase | H2O + N-Acetylneuraminic acid 9-phosphate => Phosphate + N-Acetylneuraminic acid | cytosol | 3.1.3.29 | NANP or ACP5 or ACP6 | -
CMP Sialic Acid Synthase | N-Acetylneuraminic acid + Cytidine triphosphate => Pyrophosphate + Cytidine monophosphate N-acetylneuraminic acid | cytosol | 2.7.7.43 | CMAS | -
UDP-D-Glucuronate Carboxy-Lyase (UDP-D-Xylose-Forming) | Hydrogen Ion + Uridine diphosphate glucuronic acid => CO2 + UDP-D-Xylose | endoplasmic reticulum | 4.1.1.35 | UXS1 | -
N-Acetylgalactosamine Kinase (ITP) | N-Acetylgalactosamine + Inosine triphosphate => Hydrogen Ion + N-Acetyl-D-galactosamine 1-phosphate + IDP | cytosol | - | - | -
Hexokinase (D-Glucosamine:ATP) | ATP + Glucosamine => Hydrogen Ion + ADP + Glucosamine 6-phosphate | cytosol | 2.7.1.1, 2.7.1.8 | GCK or HK2 or HK1 or GCK or HKDC1 or HK1 or GCK or HK1 or HK1 or HK3 or HK1 | -